SRR9205580.asm1 (Gibbons-Lab/2021_microbiome_course_data): Amino Acid Metabolism
Organism: an organism or community that the file does not name
36 reactions and 23 genes.
The model file names no subsystems; reactions are grouped by the subsystem or pathway that their identifiers have in BiGG, VMH, KEGG or MetaCyc, so a group may be only a fragment of its pathway.

reaction | equation | compartment | EC | gene rule | PMID
2-Acetolactate methylmutase | (S)-2-Acetolactate → 2-Oxo-3-hydroxyisovalerate | cytosol | - | k141_7_36 | -
(R)-2,3-Dihydroxy-3-methylbutanoate:NADP+ oxidoreductase | (R)-2,3-Dihydroxy-3-methylbutanoate + NADP+ ⇌ 2-Oxo-3-hydroxyisovalerate + H+ + NADPH | cytosol | - | k141_7_36 | -
Acetolactate synthase | (S)-2-Acetolactate + Thiamine diphosphate ⇌ Hydroxy ethyl Thiamin diphosphate + Pyruvate | cytosol | 2.2.1.6 | k141_27_35 | -
O3-Acetyl-L-serine acetate-lyase (adding hydrogen sulfide) | O-Acetyl-L-serine + Reduced thioredoxin + Thiosulfate → Acetate + L-Cysteine + Sulfite + Oxidized thioredoxin + H+ | cytosol | - | k141_46_146 | -
Aspartate transaminase | 2-Oxoglutarate + L-Cysteine → L-Glutamate + Mercaptopyruvate | cytosol | - | k141_34_136 | -
Aminopeptidase | Ala L glu L + H2O ⇌ L-Alanine + L-Glutamate | cytosol | - | - | -
Aminopeptidase | Ala L asp L + H2O ⇌ L-Alanine + L-Aspartate | cytosol | - | - | -
Aminopeptidase | H2O + H+ + Met L ala L C8H16N2O3S ⇌ L-Alanine + L-Methionine | cytosol | - | - | -
Aminopeptidase | Gly asp L + H2O ⇌ L-Aspartate + Glycine | cytosol | - | - | -
Argininosuccinate synthase, reversible | L-Aspartate + ATP + L-Citrulline → AMP + N(omega)-(L-Arginino)succinate + Diphosphate + H+ | cytosol | - | k141_28_31 | -
L-Aspartate 2-oxoglutarate aminotransferase | L-Arogenate + Oxaloacetate ⇌ L-Aspartate + Prephenate + H+ | cytosol | - | k141_46_6 | -
Aminopeptidase | Gly asn L + H2O ⇌ L-Asparagine + Glycine | cytosol | - | - | -
Aminopeptidase | Gly glu L + H2O ⇌ L-Glutamate + Glycine | cytosol | - | - | -
Ornithine transacetylase | N2-Acetyl-L-ornithine + L-Glutamate ⇌ N-Acetyl-L-glutamate + Ornithine | cytosol | 2.3.1.35 | k141_34_278 | -
Ornithine carbamoyltransferase | Carbamoyl phosphate + Ornithine ⇌ L-Citrulline + H+ + Phosphate | cytosol | - | k141_46_393 | -
Aminopeptidase | Gly pro L C7H12N2O3 + H2O → Glycine + H+ + L-Proline | cytosol | - | - | -
Proline oxidase (L-proline, NADP) | NADP+ + L-Proline → 1-Pyrroline-5-carboxylate + 2 H+ + NADPH | cytosol | 1.5.1.2 | k141_46_83 | -
Aminopeptidase | H2O + Proline-histidine-glutamine tripeptide → L-Glutamate + L-Histidine + L-Proline | cytosol | - | - | -
Aminopeptidase | H2O + Serine-glutamine-glycine tripeptide → L-Glutamate + Glycine + L-Serine | cytosol | - | - | -
Aspartate-semialdehyde dehydrogenase | 4-Phospho-L-aspartate + NADPH + H+ ⇌ L-Aspartate 4-semialdehyde + NADP+ + Phosphate | cytosol | - | k141_17_20 | -
Carboxyspermidine dehydrogenase | L-Aspartate 4-semialdehyde + H+ + NADPH + Putrescine → Carboxyspermidine + H2O + NADP+ | cytosol | 1.5.1.43 | k141_40_164 | -
Carboxynorspermidine decarboxylase | Carboxyspermidine + H+ → CO2 + Spermidine | cytosol | 4.1.1.96 | k141_34_65 | -
3',5'-bisphosphate nucleotidase | H2O + Adenosine 3',5'-bisphosphate → AMP + Phosphate | cytosol | - | - | -
Carbamoyl-phosphate synthase (glutamine-hydrolysing) | 2 ATP + L-Glutamine + H2O + Bicarbonate → 2 ADP + Carbamoyl phosphate + L-Glutamate + 2 H+ + Phosphate | cytosol | - | k141_17_34 and k141_17_35 | -
Cystathionine gamma-lyase | O-Acetyl-L-serine + L-Homocysteine → Acetate + L-Cystathionine + H+ | cytosol | - | k141_12_222 | -
3-dehydroquinate synthase | 2-Dehydro-3-deoxy-D-arabino-heptonate 7-phosphate → 3-Dehydroquinate + Phosphate | cytosol | - | k141_12_94 | -
Homocitrate synthase | Acetyl-CoA + 2-Oxoglutarate + H2O + 2 H+ → CoA + 2 Hydroxybutane 1 2 4 tricarboxylate C7H7O7 | cytosol | - | k141_40_34 | -
3-isopropylmalate dehydrogenase | 3-Carboxy-2-hydroxy-4-methylpentanoate + NAD+ → (2S)-2-isopropyl-3-oxosuccinate + H+ + NADH | cytosol | - | k141_12_216 | -
(2S)-2-isopropyl-3-oxosuccinate decarboxylation (spontaneous) | (2S)-2-isopropyl-3-oxosuccinate + H+ → 4-Methyl-2-oxopentanoate + CO2 | cytosol | - | - | -
LL-diaminopimelate aminotransferase | LL-2,6-Diaminoheptanedioate + 2-Oxoglutarate → L-Glutamate + H2O + H+ + 2,3,4,5-Tetrahydrodipicolinate | cytosol | 2.6.1.83 | k141_7_44 | -
L-Histidinol NAD oxidoreductase | L-Histidinol + NAD+ → H+ + L-Histidinal + NADH | cytosol | - | k141_34_11 | -
L-Histidinal NAD oxidoreductase | H2O + L-Histidinal + NAD+ → 2 H+ + L-Histidine + NADH | cytosol | - | k141_34_11 | -
5-methyltetrahydropteroyltriglutamate methyltransferase | S-Adenosyl-L-homocysteine + H+ + 5 Methyltetrahydropteroyltri L glutamate C25H36N8O12 ⇌ S-Adenosyl-L-methionine + Tetrahydropteroyltri L glutamate C24H34N8O12 | cytosol | - | k141_28_7 | -
3-phosphoshikimate 1-carboxyvinyltransferase | Phosphoenolpyruvate + Shikimate 5-phosphate ⇌ 5-O-(1-Carboxyvinyl)-3-phosphoshikimate + Phosphate | cytosol | - | k141_46_256 | -
Chorismate synthase | 5-O-(1-Carboxyvinyl)-3-phosphoshikimate → Chorismate + Phosphate | cytosol | - | k141_46_252 | -
PUTA3 | L-Glutamate 5-semialdehyde + H2O + NAD+ → L-Glutamate + 2 H+ + NADH | cytosol | 1.2.1.88, 1.5.1.12 | k141_46_83 | -

Genes: k141_7_36, k141_27_35, k141_46_146, k141_28_31, k141_17_20, k141_34_136, k141_17_34, k141_17_35, k141_46_252, k141_34_65, k141_40_164, k141_12_222, k141_12_94, k141_40_34, k141_12_216, k141_46_6, k141_7_44, k141_34_11, k141_28_7, k141_46_393, k141_34_278, k141_46_83, k141_46_256